Artificial reactions in Homo sapiens
Subsystem of model (SysBioChalmers/EnzymeConstrained_humanModels), a genome-scale metabolic model of Homo sapiens. It holds 8 reactions.

1. HMR_9725
   NADP+ [cytosol] + NADPH [nucleus] <-> NADP+ [nucleus] + NADPH [cytosol]

2. vitaminA
   11-cis-retinol [cytosol] + 18-hydroxy-all-trans-retinoate [cytosol] + 18-hydroxy-all-trans-retinoate [endoplasmic reticulum] + 4-hydroxyvitamin A1 [cytosol] + 4-hydroxyvitamin A1 [endoplasmic reticulum] + 4-OH-13-cis-retinal [cytosol] + 4-OH-13-cis-retinal [endoplasmic reticulum] + 4-OH-retinal [cytosol] + 4-OH-retinal [endoplasmic reticulum] + 4-oxo-13-cis-retinoate [endoplasmic reticulum] + 4-oxo-9-cis-retinal [cytosol] + 4-oxo-9-cis-retinal [endoplasmic reticulum] + 4-oxo-9-cis-retinoyl-beta-glucuronide [cytosol] + 4-oxo-9-cis-retinoyl-beta-glucuronide [endoplasmic reticulum] + 4-oxo-all-trans-retinoate [cytosol] + 4-oxo-all-trans-retinoate [endoplasmic reticulum] + 4-oxoretinol [cytosol] + 5,8-epoxy-13-cis-retinoate [cytosol] + 9-cis-retinol [cytosol] + N-retinylidene-N-retinylethanolamine [cytosol] -> vitamin A derivatives [cytosol]

3. cofactors_vitamins
   [protein]-N6-(lipoyl)lysine [cytosol] + biotin [cytosol] + CoA [cytosol] + cobamide-coenzyme [mitochondria] + cytochrome-C [mitochondria] + FADH2 [cytosol] + L-carnitine [cytosol] + NADH [cytosol] + NADPH [cytosol] + riboflavin [cytosol] + tetrahydrobiopterin [cytosol] + THF [cytosol] + ubiquinol [mitochondria] + 0.1 vitamin A derivatives [cytosol] + 0.1 vitamin D derivatives [cytosol] + 0.1 vitamin E derivatives [cytosol] -> cofactors and vitamins [cytosol]

4. biomass_components
   alanine [cytosol] + arginine [cytosol] + asparagine [cytosol] + aspartate [cytosol] + cholesterol [cytosol] + cholesterol-ester pool [endoplasmic reticulum] + CL pool [cytosol] + cysteine [cytosol] + DNA [nucleus] + DNA-5-methylcytosine [nucleus] + glutamate [cytosol] + glutamine [cytosol] + glycine [cytosol] + histidine [cytosol] + isoleucine [cytosol] + leucine [cytosol] + lipid droplet [cytosol] + lysine [cytosol] + methionine [cytosol] + phenylalanine [cytosol] + phosphatidate-LD-TAG pool [cytosol] + PI pool [cytosol] + proline [cytosol] + RNA [cytosol] + serine [cytosol] + SM pool [cytosol] + threonine [cytosol] + tryptophan [cytosol] + tyrosine [cytosol] + valine [cytosol] + glycogen [cytosol] + cofactors and vitamins [cytosol] -> biomass [cytosol]

5. vitaminD
   24-oxo-1alpha,23,25-trihydroxyvitamin D3 [cytosol] + 24-oxo-1alpha,23,25-trihydroxyvitamin D3 [mitochondria] + 25-hydroxyvitamin D3-26,23-lactone [cytosol] + 25-hydroxyvitamin D3-26,23-lactone [mitochondria] -> vitamin D derivatives [cytosol]

6. vitaminE
   3-carboxy-alpha-chromanol + gamma-CEHC-glucuronide -> vitamin E derivatives  (cytosol)

7. HMR_10017
   ATP + 0.1914 margaric acid + 0.1001 myristic acid + 0.0825 oleate + 1.0027 palmitate + 0.3868 pentadecylic acid + sn-glycerol-3-phosphate + 0.2365 stearate -> AMP + PPi + phosphatidate  (cytosol)

8. biomass_HepG2
   150 ATP [cytosol] + 0.04 cholesterol [cytosol] + 0.09 DNA [nucleus] + 150 H2O [cytosol] + 0.11 RNA [cytosol] + 0.02 glycogen [cytosol] + 0.05 fatty acid pool [cytosol] + 0.01 heparan sulfate [cytosol] + 0.557 metabolite pool [cytosol] + 0.12 phosphatidyl pool [cytosol] + 4.71 protein pool [cytosol] -> 150 ADP [cytosol] + 150 Pi [cytosol] + biomass [cytosol]